Oscillatoria-nigro-viridis (paromita98/RECONSTRUCTION-OF-GENOME-SCALE-METABOLIC-MODEL): lipid IVA biosynthesis (generic)
Organism: an organism or community that the file does not name
6 reactions and 2 genes.

1. (R)-3-Hydroxytetradecanoly-[acyl-carrier-protein]:UDP-N-acetyl-glucosamine 3-O-(3-hydroxytetradecanoyl)transferase (rxn06729_c0), EC 2.3.1.129
   UDP-N-acetylglucosamine + HMA -> UDP-3-O-(beta-hydroxymyristoyl)-N-acetylglucosamine + ACP  (cytosol)
   Genes: NC_019729_1_5248029_5248778

2. UDP-3-O-[(3R)-3-hydroxymyristoyl]-N-acetylglucosamine amidohydrolase (rxn03146_c0), EC 3.5.1.108
   H2O + UDP-3-O-(beta-hydroxymyristoyl)-N-acetylglucosamine <-> Acetate + UDP-3-O-(beta-hydroxymyristoyl)-D-glucosamine  (cytosol)

3. (3R)-3-hydroxymyristoyl-[acyl-carrier protein]:UDP-3-O-[(3R)-3-hydroxymyristoyl]-alpha-D-glucosamine N-acetyltransferase (rxn06723_c0), EC 2.3.1.191
   UDP-3-O-(beta-hydroxymyristoyl)-D-glucosamine + HMA -> H+ + UDP-2,3-bis(3-hydroxytetradecanoyl)glucosamine + ACP  (cytosol)

4. UDP-2,3-bis[(3R)-3-hydroxymyristoyl]-alpha-D-glucosamine 2,3-bis[(3R)-3-hydroxymyristoyl]-beta-D-glucosaminyl 1-phosphate phosphohydrolase (rxn03130_c0), EC 3.6.1.54
   H2O + UDP-2,3-bis(3-hydroxytetradecanoyl)glucosamine -> 2 H+ + UMP + Lipid X  (cytosol)

5. UDP-2,3-bis(3-hydroxytetradecanoyl)glucosamine:2,3-bis-(3-hydroxytetradecanoyl)-alpha-D-glucosaminyl-1-phosphate 2,3-bis(3-hydroxytetradecanoyl)-glucosaminyltransferase (rxn03159_c0), EC 2.4.1.182
   UDP-2,3-bis(3-hydroxytetradecanoyl)glucosamine + Lipid X <-> UDP + Lipid A disaccharide  (cytosol)
   Genes: NC_019729_1_5249465_5250616

6. ATP:2,3,2',3'-tetrakis(3-hydroxytetradecanoyl)-D-glucosaminyl-beta-D-1,6-glucosaminyl-alpha-phosphate 4-O'-phosphotransferase (rxn03181_c0), EC 2.7.1.130
   ATP + Lipid A disaccharide -> H+ + ADP + Lipid IV(A)  (cytosol)